Neisseria bacilliformis 914 NLAC 0 29744 674333 (ModelSEED/AGORA2_models): Histidine metabolism
Organism: Neisseria bacilliformis
11 reactions and 12 genes.
The model file names no subsystems; reactions are grouped by the subsystem or pathway that their identifiers have in BiGG, VMH, KEGG or MetaCyc, so a group may be only a fragment of its pathway.

1. histidinol-phosphatase, EC 3.1.3.15
   H2O + L-Histidinol phosphate -> L-Histidinol + phosphate  (cytoplasm)
   Genes: ADE87_RS01750
   MetaNetX MNXR2969

2. L-histidinol:NAD+ oxidoreductase
   L-Histidinol + NAD+ <-> H+ + L-Histidinal + NADH  (cytoplasm)
   Genes: ADE87_RS03985
   MetaNetX MNXR58251

3. L-histidinal:NAD+ oxidoreductase
   H2O + L-Histidinal + NAD+ -> 2 H+ + L-histidine + NADH  (cytoplasm)
   Genes: ADE87_RS03985
   MetaNetX MNXR59227

4. Imidazole Acetaldeyde Dehydrogenase, EC 1.2.1.3
   H2O + imidazole-4-acetaldehyde + NAD+ -> 2 H+ + imidazol-4-ylacetate + NADH  (cytoplasm)
   Genes: ADE87_RS05015
   Rhea 31062; KEGG R04065; MetaNetX MNXR95745

5. Phosphoribosylpyrophosphate Synthetase, EC 2.7.6.1
   ATP + alpha-D-Ribose 5-phosphate <-> AMP + H+ + 5-Phospho-alpha-D-ribose 1-diphosphate  (cytoplasm)
   Genes: ADE87_RS02850
   MetaNetX MNXR103215

6. ATP phosphoribosyltransferase, EC 2.4.2.17
   ATP + 5-Phospho-alpha-D-ribose 1-diphosphate -> Diphosphate + 1-(5-Phosphoribosyl)-ATP  (cytoplasm)
   Genes: ADE87_RS00785 or (ADE87_RS01100 and unknown gene)
   MetaNetX MNXR68424

7. phosphoribosyl-ATP pyrophosphatase, EC 3.6.1.31
   H2O + 1-(5-Phosphoribosyl)-ATP -> H+ + Diphosphate + 1-(5-Phosphoribosyl)-AMP  (cytoplasm)
   Genes: ADE87_RS10550 and ADE87_RS10555
   MetaNetX MNXR4426

8. phosphoribosyl-AMP cyclohydrolase, EC 3.5.4.19
   H2O + 1-(5-Phosphoribosyl)-AMP -> 1-(5-Phosphoribosyl)-5-[(5-phosphoribosylamino)methylideneamino]imidazole-4-carboxamide  (cytoplasm)
   Genes: ADE87_RS10555 and ADE87_RS10550
   MetaNetX MNXR4424

9. 1-(5-phosphoribosyl)-5-[(5-phosphoribosylamino)methylideneamino)imidazole-4-carboxamide isomerase, EC 5.3.1.16
   1-(5-Phosphoribosyl)-5-[(5-phosphoribosylamino)methylideneamino]imidazole-4-carboxamide <-> 5-[(5-phospho-1-deoxyribulos-1-ylamino)methylideneamino]-1-(5-phosphoribosyl)imidazole-4-carboxamide  (cytoplasm)
   Genes: ADE87_RS01210
   MetaNetX MNXR4439

10. Imidazole-glycerol-3-phosphate synthase, EC 2.4.2.-
   L-glutamine + 5-[(5-phospho-1-deoxyribulos-1-ylamino)methylideneamino]-1-(5-phosphoribosyl)imidazole-4-carboxamide -> 5-Amino-1-(5-Phospho-D-ribosyl)imidazole-4-carboxamide + D-erythro-1-(Imidazol-4-yl)glycerol 3-phosphate + L-glutamate + H+  (cytoplasm)
   Genes: ADE87_RS03555 and ADE87_RS01200
   MetaNetX MNXR31741

11. imidazoleglycerol-phosphate dehydratase, EC 4.2.1.19
   D-erythro-1-(Imidazol-4-yl)glycerol 3-phosphate -> H2O + 3-(Imidazol-4-yl)-2-oxopropyl phosphate  (cytoplasm)
   Genes: ADE87_RS01280
   MetaNetX MNXR3090

Genes: ADE87_RS00785, ADE87_RS01100, ADE87_RS03985, ADE87_RS01750, ADE87_RS03555, ADE87_RS01200, ADE87_RS01280, ADE87_RS05015, ADE87_RS10555, ADE87_RS10550, ADE87_RS01210, ADE87_RS02850